One subsystem of Psychrobacter_sp__S10_bc08__testmultiplegenomes_RAST_fbamodel_SEED_model (TheMEMOLab/SalmonMicrobialGenomeAtlas_SMGA), a genome-scale metabolic model of Psychrobacter sp.: 25 reactions and 31 genes.
The model file names no subsystems; reactions are grouped by the subsystem or pathway that their identifiers have in BiGG, VMH, KEGG or MetaCyc, so a group may be only a fragment of its pathway.

1. N2-Acetyl-L-ornithine:2-oxoglutarate aminotransferase, EC 2.6.1.11
   2-Oxoglutarate + N-Acetylornithine <-> L-Glutamate + 2-Acetamido-5-oxopentanoate  (cytosol_0)
   Genes: Psychrobacter_sp._S10_bc08__testmultiplegenomes.RAST.CDS.2205

2. ATP:L-glutamate 5-phosphotransferase, EC 2.7.2.11
   ATP + L-Glutamate -> ADP + L-Glutamyl 5-phosphate  (cytosol_0)
   Genes: Psychrobacter_sp._S10_bc08__testmultiplegenomes.RAST.CDS.2804

3. L glutamate 5 semialdehyde NADP plus 5 oxidoreductase phosphorylating, EC 1.2.1.41
   NADPH + H+ + L-Glutamyl 5-phosphate -> NADP + Phosphate + L-Glutamate5-semialdehyde  (cytosol_0)
   Genes: Psychrobacter_sp._S10_bc08__testmultiplegenomes.RAST.CDS.430

4. L-glutamate 5-semialdehyde dehydratase (spontaneous)
   L-Glutamate5-semialdehyde -> H2O + H+ + 1-Pyrroline-5-carboxylate  (cytosol_0)
   Genes: unknown gene

5. Proline dehydrogenase, EC 1.5.99.8
   FAD + L-Proline <-> FADH2 + 1-Pyrroline-5-carboxylate  (cytosol_0)
   Genes: Psychrobacter_sp._S10_bc08__testmultiplegenomes.RAST.CDS.2535 or Psychrobacter_sp._S10_bc08__testmultiplegenomes.RAST.CDS.2534

6. L-Proline:NADP+ 5-oxidoreductase, EC 1.5.1.2
   NADPH + 2 H+ + 1-Pyrroline-5-carboxylate -> NADP + L-Proline  (cytosol_0)
   Genes: Psychrobacter_sp._S10_bc08__testmultiplegenomes.RAST.CDS.1661 or Psychrobacter_sp._S10_bc08__testmultiplegenomes.RAST.CDS.594

7. L-Proline:NAD+ 5-oxidoreductase, EC 1.5.1.2
   NADH + 2 H+ + 1-Pyrroline-5-carboxylate -> NAD + L-Proline  (cytosol_0)
   Genes: Psychrobacter_sp._S10_bc08__testmultiplegenomes.RAST.CDS.1661 or Psychrobacter_sp._S10_bc08__testmultiplegenomes.RAST.CDS.594

8. L-Glutamate 5-semialdehyde:NAD+ oxidoreductase, EC 1.2.1.88, 1.5.1.12
   H2O + NAD + L-Glutamate5-semialdehyde -> NADH + L-Glutamate + 2 H+  (cytosol_0)
   Genes: Psychrobacter_sp._S10_bc08__testmultiplegenomes.RAST.CDS.2535 or Psychrobacter_sp._S10_bc08__testmultiplegenomes.RAST.CDS.2534

9. Acetyl-CoA:L-glutamate N-acetyltransferase, EC 2.3.1.1
   Acetyl-CoA + L-Glutamate -> CoA + H+ + N-Acetyl-L-glutamate  (cytosol_0)
   Genes: (Psychrobacter_sp._S10_bc08__testmultiplegenomes.RAST.CDS.2467 or Psychrobacter_sp._S10_bc08__testmultiplegenomes.RAST.CDS.891) or (Psychrobacter_sp._S10_bc08__testmultiplegenomes.RAST.CDS.1303 or Psychrobacter_sp._S10_bc08__testmultiplegenomes.RAST.CDS.1425)

10. N2-Acetyl-L-ornithine:L-glutamate N-acetyltransferase, EC 2.3.1.35
   L-Glutamate + N-Acetylornithine <-> Ornithine + N-Acetyl-L-glutamate  (cytosol_0)
   Genes: Psychrobacter_sp._S10_bc08__testmultiplegenomes.RAST.CDS.2467

11. L ornithine carboxy lyase putrescine forming, EC 4.1.1.17
   Ornithine + H+ -> CO2 + Putrescine  (cytosol_0)
   Genes: Psychrobacter_sp._S10_bc08__testmultiplegenomes.RAST.CDS.772

12. carboxyspermidine NADP plus oxidoreductase, EC 1.5.1.-, 1.5.1.43
   NADPH + H+ + Putrescine + L-Aspartate4-semialdehyde <-> H2O + NADP + (2S)-2-amino-5-[(3-aminopropyl)amino]pentanoate  (cytosol_0)
   Genes: Psychrobacter_sp._S10_bc08__testmultiplegenomes.RAST.CDS.2094

13. carboxyspermidine carboxy-lyase (spermidine-forming), EC 4.1.1.-, 4.1.1.96
   H+ + (2S)-2-amino-5-[(3-aminopropyl)amino]pentanoate -> CO2 + Spermidine  (cytosol_0)
   Genes: Psychrobacter_sp._S10_bc08__testmultiplegenomes.RAST.CDS.2093

14. L ornithine ammonia lyase cyclizing L proline forming, EC 4.3.1.12
   Ornithine -> NH3 + L-Proline  (cytosol_0)
   Genes: Psychrobacter_sp._S10_bc08__testmultiplegenomes.RAST.CDS.1588

15. Carbamoyl-phosphate:L-ornithine carbamoyltransferase, EC 2.1.3.3
   Ornithine + Carbamoylphosphate -> Phosphate + H+ + Citrulline  (cytosol_0)
   Genes: Psychrobacter_sp._S10_bc08__testmultiplegenomes.RAST.CDS.2139

16. ATP:N-acetyl-L-glutamate 5-phosphotransferase, EC 2.7.2.8
   ATP + N-Acetyl-L-glutamate <-> ADP + n-acetylglutamyl-phosphate  (cytosol_0)
   Genes: Psychrobacter_sp._S10_bc08__testmultiplegenomes.RAST.CDS.78

17. N acetyl L glutamate 5 semialdehyde NADP plus 5 oxidoreductase phosphrylating, EC 1.2.1.38
   NADPH + H+ + n-acetylglutamyl-phosphate -> NADP + Phosphate + 2-Acetamido-5-oxopentanoate  (cytosol_0)
   Genes: Psychrobacter_sp._S10_bc08__testmultiplegenomes.RAST.CDS.2802

18. 4-Guanidinobutanamide amidohydrolase, EC 3.5.1.4
   H2O + 4-Guanidinobutanamide -> NH3 + 4-Guanidinobutanoate  (cytosol_0)
   Genes: Psychrobacter_sp._S10_bc08__testmultiplegenomes.RAST.CDS.1947

19. 4-Guanidinobutanoate amidinohydrolase, EC 3.5.3.7
   H2O + 4-Guanidinobutanoate <-> Urea + GABA  (cytosol_0)
   Genes: Psychrobacter_sp._S10_bc08__testmultiplegenomes.RAST.CDS.1945

20. L-Arginine amidinohydrolase, EC 3.5.3.1
   H2O + L-Arginine -> Ornithine + Urea  (cytosol_0)
   Genes: Psychrobacter_sp._S10_bc08__testmultiplegenomes.RAST.CDS.1589

21. 4-Aminobutyraldehyde:NAD+ oxidoreductase, EC 1.2.1.3
   H2O + NADP + 4-Aminobutanal -> NADPH + 2 H+ + GABA  (cytosol_0)
   Genes: Psychrobacter_sp._S10_bc08__testmultiplegenomes.RAST.CDS.1956 or Psychrobacter_sp._S10_bc08__testmultiplegenomes.RAST.CDS.1955 or Psychrobacter_sp._S10_bc08__testmultiplegenomes.RAST.CDS.2610 or Psychrobacter_sp._S10_bc08__testmultiplegenomes.RAST.CDS.1520 or Psychrobacter_sp._S10_bc08__testmultiplegenomes.RAST.CDS.2300 or Psychrobacter_sp._S10_bc08__testmultiplegenomes.RAST.CDS.2067

22. 4-aminobutanal:NAD+ 1-oxidoreductase, EC 1.2.1.-, 1.2.1.19, 1.2.1.3
   H2O + NAD + 4-Aminobutanal -> NADH + 2 H+ + GABA  (cytosol_0)
   Genes: Psychrobacter_sp._S10_bc08__testmultiplegenomes.RAST.CDS.1955 or Psychrobacter_sp._S10_bc08__testmultiplegenomes.RAST.CDS.1956 or Psychrobacter_sp._S10_bc08__testmultiplegenomes.RAST.CDS.1520 or Psychrobacter_sp._S10_bc08__testmultiplegenomes.RAST.CDS.2610 or Psychrobacter_sp._S10_bc08__testmultiplegenomes.RAST.CDS.2300 or Psychrobacter_sp._S10_bc08__testmultiplegenomes.RAST.CDS.2067

23. Urea-1-carboxylate amidohydrolase, EC 3.5.1.54
   H2O + 3 H+ + Allophanate -> 2 CO2 + 2 NH3  (cytosol_0)
   Genes: Psychrobacter_sp._S10_bc08__testmultiplegenomes.RAST.CDS.2364 and Psychrobacter_sp._S10_bc08__testmultiplegenomes.RAST.CDS.2363

24. Agmatine iminohydrolase, EC 3.5.3.12
   H2O + Agmatine -> NH3 + N-Carbamoylputrescine  (cytosol_0)
   Genes: Psychrobacter_sp._S10_bc08__testmultiplegenomes.RAST.CDS.1874

25. N-Carbamoylputrescine amidohydrolase, EC 3.5.1.53
   H2O + 2 H+ + N-Carbamoylputrescine -> CO2 + NH3 + Putrescine  (cytosol_0)
   Genes: Psychrobacter_sp._S10_bc08__testmultiplegenomes.RAST.CDS.1875

Genes: Psychrobacter_sp._S10_bc08__testmultiplegenomes.RAST.CDS.2804, Psychrobacter_sp._S10_bc08__testmultiplegenomes.RAST.CDS.2467, Psychrobacter_sp._S10_bc08__testmultiplegenomes.RAST.CDS.891, Psychrobacter_sp._S10_bc08__testmultiplegenomes.RAST.CDS.1303, Psychrobacter_sp._S10_bc08__testmultiplegenomes.RAST.CDS.1425, Psychrobacter_sp._S10_bc08__testmultiplegenomes.RAST.CDS.772, Psychrobacter_sp._S10_bc08__testmultiplegenomes.RAST.CDS.1588, Psychrobacter_sp._S10_bc08__testmultiplegenomes.RAST.CDS.2535, Psychrobacter_sp._S10_bc08__testmultiplegenomes.RAST.CDS.2534, Psychrobacter_sp._S10_bc08__testmultiplegenomes.RAST.CDS.2205, Psychrobacter_sp._S10_bc08__testmultiplegenomes.RAST.CDS.1947, Psychrobacter_sp._S10_bc08__testmultiplegenomes.RAST.CDS.1945, Psychrobacter_sp._S10_bc08__testmultiplegenomes.RAST.CDS.78, Psychrobacter_sp._S10_bc08__testmultiplegenomes.RAST.CDS.1589, Psychrobacter_sp._S10_bc08__testmultiplegenomes.RAST.CDS.1661, Psychrobacter_sp._S10_bc08__testmultiplegenomes.RAST.CDS.594, Psychrobacter_sp._S10_bc08__testmultiplegenomes.RAST.CDS.1875, Psychrobacter_sp._S10_bc08__testmultiplegenomes.RAST.CDS.1956, Psychrobacter_sp._S10_bc08__testmultiplegenomes.RAST.CDS.1955, Psychrobacter_sp._S10_bc08__testmultiplegenomes.RAST.CDS.2610, Psychrobacter_sp._S10_bc08__testmultiplegenomes.RAST.CDS.1520, Psychrobacter_sp._S10_bc08__testmultiplegenomes.RAST.CDS.2300, Psychrobacter_sp._S10_bc08__testmultiplegenomes.RAST.CDS.2067, Psychrobacter_sp._S10_bc08__testmultiplegenomes.RAST.CDS.430, Psychrobacter_sp._S10_bc08__testmultiplegenomes.RAST.CDS.2802, Psychrobacter_sp._S10_bc08__testmultiplegenomes.RAST.CDS.2364, Psychrobacter_sp._S10_bc08__testmultiplegenomes.RAST.CDS.2363, Psychrobacter_sp._S10_bc08__testmultiplegenomes.RAST.CDS.1874, Psychrobacter_sp._S10_bc08__testmultiplegenomes.RAST.CDS.2139, Psychrobacter_sp._S10_bc08__testmultiplegenomes.RAST.CDS.2093, Psychrobacter_sp._S10_bc08__testmultiplegenomes.RAST.CDS.2094

Subsystem: Arginine and proline metabolism